Latilactobacillus_curvatus_ELA204033_testmultiplegenomes (TheMEMOLab/SalmonMicrobialGenomeAtlas_SMGA): Purine synthesis
Organism: Latilactobacillus curvatus
13 reactions and 15 genes.

- N6-(1,2-Dicarboxyethyl)-AMP ⇌ AMP + Fumarate in the cytosol. adenylsuccinate lyase (EC 4.3.2.2), encoded by (Latilactobacillus_curvatus_ELA204033__testmultiplegenomes.RAST.CDS.720 or Latilactobacillus_curvatus_ELA204033__testmultiplegenomes.RAST.CDS.1262) or (Latilactobacillus_curvatus_ELA204033__testmultiplegenomes.RAST.CDS.720 or Latilactobacillus_curvatus_ELA204033__testmultiplegenomes.RAST.CDS.1262).
- (S)-2-[5-Amino-1-(5-phospho-D-ribosyl)imidazole-4-carboxamido]succinate ⇌ 5-Amino-1-(5-Phospho-D-ribosyl)imidazole-4-carboxamide + Fumarate in the cytosol. adenylosuccinate lyase (EC 4.3.2.2), encoded by Latilactobacillus_curvatus_ELA204033__testmultiplegenomes.RAST.CDS.720 or Latilactobacillus_curvatus_ELA204033__testmultiplegenomes.RAST.CDS.1262.
- 10-Formyltetrahydrofolate + 5-Amino-1-(5-Phospho-D-ribosyl)imidazole-4-carboxamide ⇌ 5-Formamido-1-(5-phospho-D-ribosyl)imidazole-4-carboxamide + 5,6,7,8-Tetrahydrofolate in the cytosol. Phosphoribosylaminoimidazolecarboxamide Formyltransferase (EC 2.1.2.3), encoded by Latilactobacillus_curvatus_ELA204033__testmultiplegenomes.RAST.CDS.728.
- H2O + IMP ⇌ 5-Formamido-1-(5-phospho-D-ribosyl)imidazole-4-carboxamide in the cytosol. IMP Cyclohydrolase (EC 2.1.2.3, 3.5.4.10), encoded by Latilactobacillus_curvatus_ELA204033__testmultiplegenomes.RAST.CDS.728.
- 5-Amino-4-imidazolecarboxyamide + 5-Phospho-alpha-D-ribose 1-diphosphate → 5-Amino-1-(5-Phospho-D-ribosyl)imidazole-4-carboxamide + H+ + Diphosphate in the cytosol. 1-(5-Phosphoribosyl)-5-amino-4-imidazolecarboxamide:pyrophosphate phosphoribosyltransferase, encoded by Latilactobacillus_curvatus_ELA204033__testmultiplegenomes.RAST.CDS.1233.
- 5-amino-1-(5-phospho-D-ribosyl)imidazole-4-carboxylate ⇌ 5-phosphoribosyl-5-carboxyaminoimidazole in the cytosol. phosphoribosylaminoimidazole carboxylase (mutase rxn) (EC 5.4.99.18), encoded by Latilactobacillus_curvatus_ELA204033__testmultiplegenomes.RAST.CDS.718.
- L-glutamine + H2O + 5-Phospho-alpha-D-ribose 1-diphosphate → L-glutamate + Diphosphate + 5-Phospho-beta-D-ribosylamine in the cytosol. Glutamine Phosphoribosyldiphosphate Amidotransferase (EC 2.4.2.14), encoded by Latilactobacillus_curvatus_ELA204033__testmultiplegenomes.RAST.CDS.725.
- ATP + Glycine + 5-Phospho-beta-D-ribosylamine → ADP + N1-(5-Phospho-D-ribosyl)glycinamide + H+ + phosphate in the cytosol. phosphoribosylglycinamide synthetase, encoded by Latilactobacillus_curvatus_ELA204033__testmultiplegenomes.RAST.CDS.729.
- 10-Formyltetrahydrofolate + N1-(5-Phospho-D-ribosyl)glycinamide → N2-Formyl-N1-(5-phospho-D-ribosyl)glycinamide + H+ + 5,6,7,8-Tetrahydrofolate in the cytosol. phosphoribosylglycinamide formyltransferase, irreversible, encoded by Latilactobacillus_curvatus_ELA204033__testmultiplegenomes.RAST.CDS.727.
- ATP + N2-Formyl-N1-(5-phospho-D-ribosyl)glycinamide + L-glutamine + H2O → ADP + 2-(Formamido)-N1-(5-phospho-D-ribosyl)acetamidine + L-glutamate + H+ + phosphate in the cytosol. Phosphoribosylformylglycinamidine Synthase (EC 6.3.5.3), encoded by Latilactobacillus_curvatus_ELA204033__testmultiplegenomes.RAST.CDS.724 and Latilactobacillus_curvatus_ELA204033__testmultiplegenomes.RAST.CDS.722 and Latilactobacillus_curvatus_ELA204033__testmultiplegenomes.RAST.CDS.723.
- ATP + 2-(Formamido)-N1-(5-phospho-D-ribosyl)acetamidine → ADP + 5-amino-1-(5-phospho-D-ribosyl)imidazole + 2 H+ + phosphate in the cytosol. phosphoribosylaminoimidazole synthase (EC 6.3.3.1), encoded by Latilactobacillus_curvatus_ELA204033__testmultiplegenomes.RAST.CDS.726.
- 5-amino-1-(5-phospho-D-ribosyl)imidazole + ATP + Bicarbonate → 5-phosphoribosyl-5-carboxyaminoimidazole + ADP + H+ + phosphate in the cytosol. phosphoribosylaminoimidazole carboxylase (EC 6.3.4.18), encoded by Latilactobacillus_curvatus_ELA204033__testmultiplegenomes.RAST.CDS.719 or Latilactobacillus_curvatus_ELA204033__testmultiplegenomes.RAST.CDS.1263.
- 5-amino-1-(5-phospho-D-ribosyl)imidazole-4-carboxylate + L-aspartate + ATP → (S)-2-[5-Amino-1-(5-phospho-D-ribosyl)imidazole-4-carboxamido]succinate + ADP + H+ + phosphate in the cytosol. phosphoribosylaminoimidazolesuccinocarboxamide synthase (EC 6.3.2.6), encoded by Latilactobacillus_curvatus_ELA204033__testmultiplegenomes.RAST.CDS.721.